Pathway: Flagellar assembly - Bradyrhizobium sp. BWA-3-5
KEGG pathway brab02040
Organism: Bradyrhizobium sp. BWA-3-5 (Prokaryotes > Bacteria > Alphaproteobacteria > Bradyrhizobium)
Derived from the reference map by orthology, which does not show that the pathway is active here.
Only part of this genome's gene assignments is listed here.
Class: Cellular Processes > Cell motility

## Genes
* flgB (RX331_28055): flagellar basal-body rod protein FlgB [K02387]
* flgC (RX331_28050): flagellar basal-body rod protein FlgC [K02388]
* flgG (RX331_28150): flagellar basal-body rod protein FlgG [K02392]
* flgH (RX331_28160): flagellar L-ring protein FlgH [K02393]
* flgK (RX331_28255): flagellar hook-associated protein 1 [K02396]
* flhA (RX331_33105): flagellar biosynthesis protein FlhA [K02400]
* flhB (RX331_28030): flagellar biosynthesis protein FlhB [K02401]
* fliE (RX331_28045): flagellar hook-basal body complex protein FliE [K02408]
* fliF (RX331_07145): flagellar M-ring protein FliF [K02409]
* fliI (RX331_33130): flagellum-specific ATP synthase [K02412; EC 7.4.2.8]
* fliM (RX331_28135): flagellar motor switch protein FliM [K02416]
* fliP (RX331_28065): flagellar biosynthesis protein FliP [K02419]
* fliQ (RX331_28040): flagellar biosynthesis protein FliQ [K02420]
* rpoD (RX331_33820): RNA polymerase primary sigma factor [K03086]
* rpoN (RX331_00565): RNA polymerase sigma-54 factor [K03092]
